AGORA2 Myroides odoratimimus CIP 101113: genome-scale metabolic model of Myroides odoratimimus CIP 101113 (version 2.01)
AGORA2 reconstructs the metabolism of human-associated microbes: drafts from KBase/ModelSEED refined with the DEMETER pipeline (Heinken et al. 2023, PMID 36658342).

The model has 1216 reactions, 1169 metabolites and 591 genes. Metabolites by compartment: cytoplasm 947, extracellular 111, periplasm 111.
Reactions are grouped by the subsystem they have in other AGORA2 strains.

Subsystems (reactions, genes):
- Transport, periplasmatic: 223, 0
- Glycerophospholipid metabolism: 144, 18
- Exchange/demand reaction: 119, 100
- Fatty acid synthesis: 105, 19
- Nucleotide interconversion: 45, 27
- Valine, leucine, and isoleucine metabolism: 38, 27
- Lipopolysaccharide biosynthesis: 30, 13
- Cell wall biosynthesis: 25, 14
- Citric acid cycle: 22, 17
- Folate metabolism: 22, 18
- Glycolysis/gluconeogenesis: 20, 21
- Ubiquinone and other terpenoid-quinone biosynthesis: 19, 5
- Arginine and proline metabolism: 18, 25
- Methionine and cysteine metabolism: 18, 15
- Peptide metabolism: 18, 3
- Glycine, serine, alanine, and threonine metabolism: 16, 20
- Histidine metabolism: 16, 16
- Tryptophan metabolism: 14, 15
- Vitamin B6 metabolism: 12, 9
- Pyruvate metabolism: 12, 14
- Pyrimidine synthesis: 12, 16
- NAD metabolism: 12, 9
- CoA synthesis: 11, 9
- Purine synthesis: 11, 11
- Vitamin B2 metabolism: 11, 8
- Pentose phosphate pathway: 11, 10
- Aminosugar metabolism: 10, 12
- Phenylalanine metabolism: 10, 11
- Alanine and aspartate metabolism: 9, 17
- Respiration: 9, 10
- Terpenoid backbone biosynthesis: 9, 1
- Fatty acid oxidation: 8, 10
- Vitamin B12 metabolism: 8, 4
- Drug metabolism: 8, 6
- Heme synthesis: 8, 7
- Pyrimidine catabolism: 8, 7
- Purine catabolism: 7, 6
- Thiamine metabolism: 7, 8
- Butanoate metabolism: 6, 9
- Lysine metabolism: 6, 5
- Glutamate metabolism: 6, 5
- Glutathione metabolism: 5, 5
- Urea cycle: 5, 4
- Biotin metabolism: 5, 6
- Fructose and mannose metabolism: 5, 5
- Nitrogen metabolism: 5, 3
- Unassigned: 5, 3
- Tyrosine metabolism: 4, 13
- Beta-alanine metabolism: 4, 2
- Nucleotide salvage pathway: 4, 4
- Tetrahydrobiopterin metabolism: 4, 4
- Cholesterol metabolism: 4, 2
- Squalene and cholesterol synthesis: 4, 4
- Sulfur metabolism: 4, 8
- Pentose and glucuronate interconversions: 3, 3
- Propanoate metabolism: 3, 8
- Others: 3, 3
- Glyoxylate and dicarboxylate metabolism: 3, 3
- Naphthalene degradation: 3, 1
- ROS detoxification: 3, 9
- Polycyclic aromatic hydrocarbon degradation: 2, 1
- Aminobenzoate degradation: 2, 3
- Nucleotide sugar metabolism: 2, 6
- Galactose metabolism: 2, 4
- tRNA Charging: 2, 2
- Carbon fixation pathways in prokaryotes: 1, 1
- Transport, extracellular: 1, 0
- Miscellaneous: 1, 4
- Biosynthesis of siderophore group nonribosomal peptides: 1, 1
- Benzoate degradation: 1, 1
- Oxidative phosphorylation: 1, 1
- Reactions with no subsystem: 1, 0